Pathway: Aminoacyl-tRNA biosynthesis - Burkholderia pseudomallei K96243
KEGG pathway bps00970
Organism: Burkholderia pseudomallei K96243 (Prokaryotes > Bacteria > Betaproteobacteria > Burkholderia)
Projected from a reference pathway through KEGG orthologs, so not all of it need apply to this organism.
Class: Genetic Information Processing > Translation

[Reactions]
L-Tyrosine => L-Tyrosyl-tRNA(Tyr). ATP + L-Tyrosine + tRNA(Tyr) <=> AMP + Diphosphate + L-Tyrosyl-tRNA(Tyr) (R02918, EC 6.1.1.1). Catalysed by tyrosyl-tRNA synthetase: tyrZ (BPSL2904).
L-Alanine => L-Alanyl-tRNA. ATP + L-Alanine + tRNA(Ala) <=> AMP + Diphosphate + L-Alanyl-tRNA (R03038, EC 6.1.1.7). Catalysed by alanyl-tRNA synthetase: alaS (BPSL2009).
L-Arginine => L-Arginyl-tRNA(Arg). ATP + L-Arginine + tRNA(Arg) <=> AMP + Diphosphate + L-Arginyl-tRNA(Arg) (R03646, EC 6.1.1.19). Catalysed by arginyl-tRNA synthetase: argS (BPSL0383).
L-Asparaginyl-tRNA(Asn) => L-Aspartyl-tRNA(Asn). L-Asparaginyl-tRNA(Asn) + L-Glutamate + Orthophosphate + ADP <=> L-Aspartyl-tRNA(Asn) + L-Glutamine + ATP + H2O (R04212, EC 6.3.5.6). Catalysed by aspartyl-tRNA(Asn)/glutamyl-tRNA(Gln) amidotransferase subunit A: gatA (BPSL0188), BPSL2536, BPSS1659; aspartyl-tRNA(Asn)/glutamyl-tRNA(Gln) amidotransferase subunit B: gatB (BPSL0189); aspartyl-tRNA(Asn)/glutamyl-tRNA(Gln) amidotransferase subunit C: gatC (BPSL0187).
L-Cysteine => L-Cysteinyl-tRNA(Cys). ATP + L-Cysteine + tRNA(Cys) <=> AMP + Diphosphate + L-Cysteinyl-tRNA(Cys) (R03650, EC 6.1.1.16). Catalysed by cysteinyl-tRNA synthetase: cysS (BPSL2243).
L-Glutamine => Glutaminyl-tRNA. ATP + L-Glutamine + tRNA(Gln) <=> AMP + Diphosphate + Glutaminyl-tRNA (R03652, EC 6.1.1.18). Catalysed by glutaminyl-tRNA synthetase: glnS (BPSL2012).
Glutaminyl-tRNA => L-Glutamyl-tRNA(Gln). Glutaminyl-tRNA + L-Glutamate + Orthophosphate + ADP <=> L-Glutamyl-tRNA(Gln) + L-Glutamine + ATP + H2O (R03905, EC 6.3.5.7). Catalysed by aspartyl-tRNA(Asn)/glutamyl-tRNA(Gln) amidotransferase subunit A: gatA, BPSL2536, BPSS1659; aspartyl-tRNA(Asn)/glutamyl-tRNA(Gln) amidotransferase subunit B: gatB; aspartyl-tRNA(Asn)/glutamyl-tRNA(Gln) amidotransferase subunit C: gatC.
Glycine => Glycyl-tRNA(Gly). ATP + Glycine + tRNA(Gly) <=> AMP + Diphosphate + Glycyl-tRNA(Gly) (R03654, EC 6.1.1.14). Catalysed by glycyl-tRNA synthetase alpha chain: glyQ (BPSL0668); glycyl-tRNA synthetase beta chain: glyS (BPSL0667).
L-Histidine => L-Histidyl-tRNA(His). ATP + L-Histidine + tRNA(His) <=> AMP + Diphosphate + L-Histidyl-tRNA(His) (R03655, EC 6.1.1.21). Catalysed by histidyl-tRNA synthetase: hisS (BPSL1514).
L-Isoleucine => L-Isoleucyl-tRNA(Ile). ATP + L-Isoleucine + tRNA(Ile) <=> AMP + Diphosphate + L-Isoleucyl-tRNA(Ile) (R03656, EC 6.1.1.5). Catalysed by isoleucyl-tRNA synthetase: ileS1 (BPSL0906), ileS2 (BPSS1315).
L-Leucine => L-Leucyl-tRNA. ATP + L-Leucine + tRNA(Leu) <=> AMP + Diphosphate + L-Leucyl-tRNA (R03657, EC 6.1.1.4). Catalysed by leucyl-tRNA synthetase: leuS (BPSL2938), BPSS0820.
L-Lysine => L-Lysyl-tRNA. ATP + L-Lysine + tRNA(Lys) <=> AMP + Diphosphate + L-Lysyl-tRNA (R03658, EC 6.1.1.6). Catalysed by lysyl-tRNA synthetase, class II: lysS (BPSL2281).
L-Methionine => L-Methionyl-tRNA. ATP + L-Methionine + tRNA(Met) <=> AMP + Diphosphate + L-Methionyl-tRNA (R03659, EC 6.1.1.10). Catalysed by methionyl-tRNA synthetase: metG (BPSL0998).
L-Methionyl-tRNA + 10-Formyltetrahydrofolate <=> Tetrahydrofolate + N-Formylmethionyl-tRNA (R03940, EC 2.1.2.9). Catalysed by methionyl-tRNA formyltransferase: fmt (BPSL0122).
L-Phenylalanine => L-Phenylalanyl-tRNA(Phe). ATP + L-Phenylalanine + tRNA(Phe) <=> AMP + Diphosphate + L-Phenylalanyl-tRNA(Phe) (R03660, EC 6.1.1.20). Catalysed by phenylalanyl-tRNA synthetase alpha chain: pheS (BPSL1941); phenylalanyl-tRNA synthetase beta chain: pheT (BPSL1940).
L-Proline => L-Prolyl-tRNA(Pro). ATP + L-Proline + tRNA(Pro) <=> AMP + Diphosphate + L-Prolyl-tRNA(Pro) (R03661, EC 6.1.1.15). Catalysed by prolyl-tRNA synthetase: proS (BPSL2998).
L-Serine => L-Seryl-tRNA(Ser). ATP + L-Serine + tRNA(Ser) <=> AMP + Diphosphate + L-Seryl-tRNA(Ser) (R03662, EC 6.1.1.11). Catalysed by seryl-tRNA synthetase: serS (BPSL2600).
L-Threonine => L-Threonyl-tRNA(Thr). ATP + L-Threonine + tRNA(Thr) <=> AMP + Diphosphate + L-Threonyl-tRNA(Thr) (R03663, EC 6.1.1.3). Catalysed by threonyl-tRNA synthetase: thrS (BPSL1945).
L-Tryptophan => L-Tryptophanyl-tRNA(Trp). ATP + L-Tryptophan + tRNA(Trp) <=> AMP + Diphosphate + L-Tryptophanyl-tRNA(Trp) (R03664, EC 6.1.1.2). Catalysed by tryptophanyl-tRNA synthetase: trpS (BPSS1865), BPSL2260.
L-Valine => L-Valyl-tRNA(Val). ATP + L-Valine + tRNA(Val) <=> AMP + Diphosphate + L-Valyl-tRNA(Val) (R03665, EC 6.1.1.9). Catalysed by valyl-tRNA synthetase: valS (BPSL1980).
L-Aspartate => L-Aspartyl-tRNA(Asp). tRNA(Asp) + L-Aspartate + ATP <=> L-Aspartyl-tRNA(Asp) + Diphosphate + AMP (R05577, EC 6.1.1.12). Catalysed by aspartyl-tRNA synthetase: aspS (BPSL0644).
L-Glutamate => L-Glutamyl-tRNA(Glu). tRNA(Glu) + L-Glutamate + ATP <=> L-Glutamyl-tRNA(Glu) + Diphosphate + AMP (R05578, EC 6.1.1.17). Catalysed by glutamyl-tRNA synthetase: gltX (BPSL2197).
L-Serine => L-Seryl-tRNA(Sec). ATP + L-Serine + tRNA(Sec) <=> AMP + Diphosphate + L-Seryl-tRNA(Sec) (R08218, EC 6.1.1.11). Catalysed by seryl-tRNA synthetase: serS.
L-Seryl-tRNA(Sec) => L-Selenocysteinyl-tRNA(Sec). L-Seryl-tRNA(Sec) + Selenophosphoric acid <=> L-Selenocysteinyl-tRNA(Sec) + Orthophosphate (R08219, EC 2.9.1.1). Catalysed by L-seryl-tRNA(Ser) seleniumtransferase: selA (BPSS1663).

[Other genes on the map]
tRNA-Ala-5: tRNA-Ala [K14218]
tRNA-Ala-2: tRNA-Ala [K14218]
tRNA-Ala-1: tRNA-Ala [K14218]
tRNA-Ala-3: tRNA-Ala [K14218]
tRNA-Ala-4: tRNA-Ala [K14218]
tRNA-Ala-6: tRNA-Ala [K14218]
tRNA-Arg-5: tRNA-Arg [K14219]
tRNA-Arg-3: tRNA-Arg [K14219]
tRNA-Arg-4: tRNA-Arg [K14219]
tRNA-Arg-1: tRNA-Arg [K14219]
tRNA-Arg-2: tRNA-Arg [K14219]
tRNA-Asn-1: tRNA-Asn [K14220]
tRNA-Asn-2: tRNA-Asn [K14220]
tRNA-Asp-1: tRNA-Asp [K14221]
tRNA-Asp-2: tRNA-Asp [K14221]
tRNA-Asp-3: tRNA-Asp [K14221]
tRNA-Cys-1: tRNA-Cys [K14222]
tRNA-Cys-2: tRNA-Cys [K14222]
tRNA-Gln: tRNA-Gln [K14223]
tRNA-Glu-1: tRNA-Glu [K14224]
tRNA-Glu-2: tRNA-Glu [K14224]
tRNA-Gly-1: tRNA-Gly [K14225]
tRNA-Gly-2: tRNA-Gly [K14225]
tRNA-Gly-4: tRNA-Gly [K14225]
tRNA-Gly-3: tRNA-Gly [K14225]
tRNA-His: tRNA-His [K14226]
tRNA-Ile-1: tRNA-Ile [K14227]
tRNA-Ile-2: tRNA-Ile [K14227]
tRNA-Ile-3: tRNA-Ile [K14227]
tRNA-Ile-4: tRNA-Ile [K14227]
tRNA-Leu-4: tRNA-Leu [K14228]
tRNA-Leu-3: tRNA-Leu [K14228]
tRNA-Leu-2: tRNA-Leu [K14228]
tRNA-Leu-6: tRNA-Leu [K14228]
tRNA-Leu-5: tRNA-Leu [K14228]
tRNA-Leu-1: tRNA-Leu [K14228]
tRNA-Lys-1: tRNA-Lys [K14229]
tRNA-Lys-2: tRNA-Lys [K14229]
tRNA-Met-1: tRNA-Met [K14230]
tRNA-Met-2: tRNA-Met [K14230]
tRNA-Met-3: tRNA-Met [K14230]
tRNA-Met-4: tRNA-Met [K14230]
tRNA-Phe: tRNA-Phe [K14231]
tRNA-Pro-1: tRNA-Pro [K14232]
tRNA-Pro-2: tRNA-Pro [K14232]
tRNA-Pro-3: tRNA-Pro [K14232]
tRNA-Ser-1: tRNA-Ser [K14233]
tRNA-Ser-5: tRNA-Ser [K14233]
tRNA-Ser-3: tRNA-Ser [K14233]
tRNA-Ser-2: tRNA-Ser [K14233]
tRNA-Thr-3: tRNA-Thr [K14234]
tRNA-Thr-2: tRNA-Thr [K14234]
tRNA-Thr-1: tRNA-Thr [K14234]
tRNA-Trp: tRNA-Trp [K14235]
tRNA-Tyr: tRNA-Tyr [K14236]
tRNA-Val-3: tRNA-Val [K14237]
tRNA-Val-2: tRNA-Val [K14237]
tRNA-Val-4: tRNA-Val [K14237]
tRNA-Val-1: tRNA-Val [K14237]
tRNA-Sec: tRNA-Sec [K14238]
